One subsystem of SRR22360833_bin.1 (ParkinsonLab/Chicken_microbiome), a genome-scale metabolic model of an organism or community that the file does not name: 3 reactions and 3 genes.

- ATP + 2-keto-3-deoxygluconate → H+ + ADP + 2-Keto-3-deoxy-6-phosphogluconate in the cytosol. ATP:2-dehydro-3-deoxy-D-gluconate 6-phosphotransferase (EC 2.7.1.178, 2.7.1.45), encoded by k141_160736_1823_891 or k141_36666_9699_8677. MetaNetX MNXR97216.
- NAD + 2-keto-3-deoxygluconate ⇌ H+ + NADH + 2,5-Diketo-3-deoxy-D-gluconate in the cytosol. 2-Dehydro-3-deoxy-D-gluconate:NAD+ 5-oxidoreductase (EC 1.1.1.125), encoded by k141_155556_547_1302. MetaNetX MNXR107048.
- ATP + 2-keto-3-deoxygluconate → H+ + ADP + 2-Dehydro-3-deoxy-D-galactonate 6-phosphate in the cytosol. ATP:2-dehydro-3-deoxy-D-gluconate 6-phosphotransferase (EC 2.7.1.178, 2.7.1.45), encoded by k141_160736_1823_891 or k141_36666_9699_8677.

Genes: k141_160736_1823_891, k141_36666_9699_8677, k141_155556_547_1302

Subsystem: 4-deoxy-L-threo-hex-4-enopyranuronate degradation